Inositol phosphate metabolism in an organism or community that the file does not name
Subsystem of SRR9220790.asm1 (Gibbons-Lab/2021_microbiome_course_data), a genome-scale metabolic model of an organism or community that the file does not name. It holds 3 reactions and 3 genes.
The model file names no subsystems; reactions are grouped by the subsystem or pathway that their identifiers have in BiGG, VMH, KEGG or MetaCyc, so a group may be only a fragment of its pathway.

reaction | equation | compartment | EC | gene rule | PMID
Myo Inositol 1 phosphate synthase | D-Glucose 6-phosphate → 1D-myo-Inositol 1-phosphate | cytosol | 5.5.1.4 | k141_153_3 | -
1D-myo-inositol-3-phosphate lyase (isomerizing) | D-Glucose 6-phosphate ⇌ 1D-myo-Inositol 3-phosphate | cytosol | 5.5.1.4 | - | -
1D-myo-Inositol 3-phosphate phosphohydrolase | H2O + 1D-myo-Inositol 3-phosphate → Myo-Inositol + Phosphate | cytosol | 3.1.3.25 | k141_21_18 or k141_253_12 | -

Genes: k141_153_3, k141_21_18, k141_253_12